One subsystem of 871324.0 (lanl/friendlyNets), a genome-scale metabolic model of Bacteroides stercorirosoris: 57 reactions and 36 genes.
The model file names no subsystems; reactions are grouped by the subsystem or pathway that their identifiers have in BiGG, VMH, KEGG or MetaCyc, so a group may be only a fragment of its pathway.

1. XTP pyrophosphohydrolase, EC 3.6.1.-, 3.6.1.19, 3.6.1.66
   XTP + H2O -> XMP + PPi + 2 H+  (cytosol)
   Genes: WP_117988440.1

2. Xanthosine-5'-phosphate:L-glutamine amido-ligase (AMP-forming), EC 6.3.5.2
   H2O + ATP + L-Glutamine + XMP -> PPi + AMP + L-Glutamate + 3 H+ + GMP  (cytosol)
   Genes: WP_073342393.1 or WP_025832582.1 or WP_025835297.1 or WP_025832582.1 or WP_025835297.1

3. Guanosine 5'-monophosphate phosphohydrolase, EC 3.1.3.5
   GMP + H2O -> Guanosine + Phosphate  (cytosol)
   Genes: WP_025831821.1 or WP_117988689.1 or WP_117988624.1 or WP_117988623.1

4. guanosine:phosphate alpha-D-ribosyltransferase, EC 2.4.2.1, 2.4.2.15
   Phosphate + Guanosine <-> Guanine + Ribose 1-phosphate  (cytosol)
   Genes: WP_073314217.1 or WP_117723545.1

5. GMP:diphosphate 5-phospho-alpha-D-ribosyltransferase, EC 2.4.2.22, 2.4.2.7, 2.4.2.8
   PRPP + Guanine -> PPi + H+ + GMP  (cytosol)
   Genes: WP_025832346.1

6. ATP:GMP phosphotransferase, EC 2.7.4.8
   ATP + H+ + GMP <-> ADP + GDP  (cytosol)
   Genes: WP_117987970.1

7. Deoxyguanosine:orthophosphate ribosyltransferase, EC 2.4.2.1, 2.4.2.4
   Phosphate + Deoxyguanosine <-> Guanine + deoxyribose-1-phosphate  (cytosol)
   Genes: WP_073314217.1 or WP_117723545.1

8. Guanine aminohydrolase, EC 3.5.4.3
   H2O + H+ + Guanine -> NH3 + XAN  (cytosol)
   Genes: WP_117987487.1

9. Xanthosine:orthophosphate ribosyltransferase, EC 2.4.2.-, 2.4.2.1
   Phosphate + Xanthosine <-> XAN + Ribose 1-phosphate  (cytosol)
   Genes: WP_073314217.1 or WP_117723545.1

10. inosine:phosphate alpha-D-ribosyltransferase, EC 2.4.2.1, 2.4.2.15
   Inosine + Phosphate <-> Ribose 1-phosphate + HYXN  (cytosol)
   Genes: WP_073314217.1 or WP_117723545.1

11. IMP:diphosphate phospho-D-ribosyltransferase, EC 2.4.2.8
   PRPP + HYXN -> IMP + PPi + H+  (cytosol)
   Genes: WP_025832346.1

12. IMP:L-aspartate ligase (GDP-forming), EC 6.3.4.4
   GTP + L-Aspartate + IMP -> Phosphate + GDP + 2 H+ + Adenylosuccinate  (cytosol)
   Genes: WP_117986418.1

13. N6-(1,2-dicarboxyethyl)AMP AMP-lyase (fumarate-forming), EC 4.3.2.2
   Adenylosuccinate <-> AMP + Fumarate  (cytosol)
   Genes: WP_117986959.1 or WP_117986959.1

14. 1-(5'-Phosphoribosyl)-5-amino-4-(N-succinocarboxamide)-imidazole AMP-lyase, EC 4.3.2.2
   SAICAR <-> H+ + Fumarate + AICAR  (cytosol)
   Genes: WP_117986959.1

15. 1-(5'-Phosphoribosyl)-5-amino-4-imidazolecarboxamide:pyrophosphate phosphoribosyltransferase, EC 2.4.2.7
   AICAR + PPi + H+ <-> 5-Amino-4-imidazolecarboxyamide + PRPP  (cytosol)
   Genes: WP_181999568.1

16. AMP:diphosphate phospho-D-ribosyltransferase, EC 2.4.2.7, 2.4.2.8
   PRPP + Adenine -> PPi + AMP + H+  (cytosol)
   Genes: WP_181999568.1

17. 5-phosphoribosylamine:diphosphate phospho-alpha-D-ribosyltransferase (glutamate-amidating), EC 2.4.2.14
   H2O + L-Glutamine + PRPP -> 5-Phosphoribosylamine + PPi + L-Glutamate + H+  (cytosol)
   Genes: WP_025832470.1

18. 5-Phospho-D-ribosylamine:glycine ligase (ADP-forming), EC 6.3.4.13
   ATP + Glycine + 5-Phosphoribosylamine -> ADP + Phosphate + H+ + GAR  (cytosol)
   Genes: WP_117988385.1

19. 10-Formyltetrahydrofolate:5'-phosphoribosylglycinamide formyltransferase, EC 2.1.2.2
   10-Formyltetrahydrofolate + GAR <-> H+ + Tetrahydrofolate + N-Formyl-GAR  (cytosol)
   Genes: WP_117986655.1

20. 10-Formyltetrahydrofolate:5'-phosphoribosyl-5-amino-4-imidazolecarboxamide formyltransferase, EC 2.1.2.3
   10-Formyltetrahydrofolate + AICAR <-> Tetrahydrofolate + FAICAR  (cytosol)
   Genes: WP_117987300.1

21. IMP 1,2-hydrolase (decyclizing), EC 2.1.2.3, 3.5.4.10
   H2O + IMP <-> FAICAR  (cytosol)
   Genes: WP_117987300.1

22. Inosine 5'-monophosphate phosphohydrolase, EC 3.1.3.5, 3.1.3.99
   H2O + IMP -> Phosphate + Inosine  (cytosol)
   Genes: WP_025831821.1 or WP_117988689.1 or WP_117988624.1 or WP_117988623.1

23. IMP:NAD+ oxidoreductase, EC 1.1.1.205
   H2O + NAD + IMP <-> NADH + H+ + XMP  (cytosol)
   Genes: WP_073313619.1

24. Xanthosine 5'-phosphate phosphohydrolase, EC 3.1.3.5
   H2O + XMP -> Xanthosine + Phosphate  (cytosol)
   Genes: WP_117988689.1 or WP_117988624.1 or WP_117988623.1 or WP_025831821.1

25. Deoxyinosine:orthophosphate ribosyltransferase, EC 2.4.2.1, 2.4.2.4
   Phosphate + Deoxyinosine <-> HYXN + deoxyribose-1-phosphate  (cytosol)
   Genes: WP_073314217.1 or WP_117723545.1

26. Deoxyadenosine:orthophosphate ribosyltransferase, EC 2.4.2.1
   Phosphate + Deoxyadenosine <-> deoxyribose-1-phosphate + Adenine  (cytosol)
   Genes: WP_073314217.1 or WP_117723545.1

27. AMP phosphoribohydrolase, EC 3.2.2.4
   H2O + AMP <-> ribose-5-phosphate + Adenine  (cytosol)
   Genes: WP_025835738.1

28. Adenosine:phosphate alpha-D-ribosyltransferase, EC 2.4.2.1
   Phosphate + Adenosine <-> Adenine + Ribose 1-phosphate  (cytosol)
   Genes: WP_073314217.1 or WP_117723545.1

29. ATP:guanosine 5'-phosphotransferase, EC 2.7.1.73
   ATP + Guanosine -> ADP + H+ + GMP  (cytosol)

30. guanosine-3',5'-bis(diphosphate) 3'-diphosphohydrolase, EC 3.1.7.2
   Guanosine 3',5'-bis(diphosphate) + H2O -> PPi + GDP  (cytosol)
   Genes: WP_117987378.1

31. ATP:GDP phosphotransferase, EC 2.7.4.6
   ATP + GDP <-> ADP + GTP  (cytosol)
   Genes: WP_117988583.1

32. Adenosine 5'-monophosphate phosphohydrolase, EC 3.1.3.5
   H2O + AMP -> Phosphate + Adenosine  (cytosol)
   Genes: WP_025831821.1 or WP_117988689.1 or WP_117988624.1 or WP_117988623.1

33. 5-carboxyamino-1-(5-phospho-D-ribosyl)imidazole carboxymutase, EC 5.4.99.18
   5-phosphoribosyl-5-carboxyaminoimidazole <-> 5'-Phosphoribosyl-4-carboxy-5-aminoimidazole  (cytosol)
   Genes: WP_117986694.1

34. 1-(5-Phosphoribosyl)-5-amino-4-carboxyimidazole:L-aspartate ligase (ADP-forming), EC 6.3.2.6
   5'-Phosphoribosyl-4-carboxy-5-aminoimidazole + ATP + L-Aspartate -> SAICAR + ADP + Phosphate + H+  (cytosol)
   Genes: WP_025832339.1

35. ATP:IDP phosphotransferase, EC 2.7.4.6
   ATP + IDP <-> ADP + ITP  (cytosol)
   Genes: WP_117988583.1

36. Inosine 5'-triphosphate pyrophosphohydrolase, EC 3.6.1.-, 3.6.1.19, 3.6.1.8
   ITP + H2O -> PPi + 2 H+ + IMP  (cytosol)
   Genes: WP_117988440.1

37. ATP:sulfate adenylyltransferase, EC 2.7.7.4
   ATP + Sulfate -> PPi + APS  (cytosol)
   Genes: WP_117987522.1 or WP_025834643.1

38. ATP:adenylylsulfate 3'-phosphotransferase, EC 2.7.1.25
   ATP + APS -> 3-phosphoadenylylsulfate + ADP + H+  (cytosol)
   Genes: WP_073313486.1

39. GTP:pyruvate 2-O-phosphotransferase, EC 2.7.1.40
   Pyruvate + GTP -> GDP + Phosphoenolpyruvate + H+  (cytosol)
   Genes: WP_025831038.1

40. dGTP:pyruvate 2-O-phosphotransferase, EC 2.7.1.40
   dGTP + Pyruvate <-> dGDP + Phosphoenolpyruvate + H+  (cytosol)
   Genes: WP_025831038.1

41. dATP:pyruvate 2-O-phosphotransferase, EC 2.7.1.40
   Pyruvate + dATP <-> Phosphoenolpyruvate + H+ + dADP  (cytosol)
   Genes: WP_025831038.1

42. ATP:dADP phosphotransferase, EC 2.7.4.6
   ATP + dADP <-> ADP + dATP  (cytosol)
   Genes: WP_117988583.1

43. ATP:(d)GMP phosphotransferase, EC 2.7.4.12, 2.7.4.8
   ATP + H+ + dGMP <-> ADP + dGDP  (cytosol)
   Genes: WP_117987970.1

44. ATP:dGDP phosphotransferase, EC 2.7.4.6
   ATP + dGDP <-> ADP + dGTP  (cytosol)
   Genes: WP_117988583.1

45. 2'-Deoxyguanosine 5'-triphosphate diphosphohydrolase, EC 3.6.1.-, 3.6.1.19
   H2O + dGTP -> PPi + 2 H+ + dGMP  (cytosol)
   Genes: WP_117988336.1

46. 2'-Deoxyguanosine 5'-monophosphate phosphohydrolase, EC 3.1.3.5
   dGMP + H2O -> Deoxyguanosine + Phosphate  (cytosol)
   Genes: WP_025831821.1 or WP_117988689.1 or WP_117988624.1 or WP_117988623.1

47. ATP:deoxyguanosine 5'-phosphotransferase, EC 2.7.1.113
   ATP + Deoxyguanosine -> ADP + H+ + dGMP  (cytosol)

48. 2-(Formamido)-N1-(5-phosphoribosyl)acetamidine cyclo-ligase (ADP-forming), EC 6.3.3.1
   5'-Phosphoribosylformylglycinamidine + ATP -> AIR + ADP + Phosphate + H+  (cytosol)
   Genes: WP_117987691.1

49. GTP phosphohydrolase (vesicle-releasing), EC 3.6.1.15, 3.6.1.5, 3.6.5.1
   H2O + GTP -> Phosphate + GDP + H+  (cytosol)
   Genes: WP_025832990.1

50. 2'-Deoxyadenosine 5'-monophosphate phosphohydrolase, EC 3.1.3.5
   dAMP + H2O -> Phosphate + Deoxyadenosine  (cytosol)
   Genes: WP_025831821.1 or WP_117988689.1 or WP_117988624.1 or WP_117988623.1

51. GTP diphosphohydrolase (diphosphate-forming), EC 3.6.1.19, 3.6.1.8
   H2O + GTP -> PPi + 2 H+ + GMP  (cytosol)
   Genes: WP_117988336.1

52. 2'-Deoxyguanosine 5'-diphosphate:oxidized-thioredoxin 2'-oxidoreductase, EC 1.17.4.1
   GDP + trdrd -> H2O + dGDP + trdox  (cytosol)
   Genes: WP_117988098.1 or WP_117988656.1 or WP_025832963.1

53. ATP diphosphohydrolase (diphosphate-forming), EC 3.6.1.8
   H2O + ATP -> PPi + AMP + 2 H+  (cytosol)
   Genes: WP_117988336.1

54. ATP:dIDP phosphotransferase, EC 2.7.4.6
   dIDP + ATP <-> ADP + dITP  (cytosol)
   Genes: WP_117988583.1

55. 2'-Deoxyinosine-5'-triphosphate pyrophosphohydrolase, EC 3.6.1.-, 3.6.1.19
   dITP + H2O -> dIMP + PPi + 2 H+  (cytosol)
   Genes: WP_117988440.1

56. rxn04457
   5-Hydroxy-2-oxo-4-ureido-2,5-dihydro-1H-imidazole-5-carboxylate -> (R)-Allantoin + CO2  (cytosol)

57. 2'-Deoxyadenosine 5'-triphosphate:oxydized-thioredoxin 2'-oxidoreductase, EC 1.17.4.2
   ATP + trdrd -> H2O + dATP + trdox  (cytosol)

Genes: WP_025832346.1, WP_073314217.1, WP_117723545.1, WP_117986959.1, WP_181999568.1, WP_117988440.1, WP_073313486.1, WP_117987378.1, WP_025831821.1, WP_117988689.1, WP_117988624.1, WP_117988623.1, WP_025835738.1, WP_025831038.1, WP_073342393.1, WP_025832582.1, WP_025835297.1, WP_025832470.1, WP_117988583.1, WP_117986418.1, WP_117987970.1, WP_025832339.1, WP_117987300.1, WP_117986694.1, WP_117988385.1, WP_117987522.1, WP_025834643.1, WP_117987691.1, WP_073313619.1, WP_025832990.1, WP_117988336.1, WP_117988098.1, WP_117988656.1, WP_025832963.1, WP_117987487.1, WP_117986655.1

Subsystem: Purine metabolism